One subsystem of E_coli_H10407 (behzadk/ParaGEM), a genome-scale metabolic model of an organism or community that the file does not name: 64 reactions and 34 genes.
The model file names no subsystems; reactions are grouped by the subsystem or pathway that their identifiers have in BiGG, VMH, KEGG or MetaCyc, so a group may be only a fragment of its pathway.

reaction | equation | compartment | EC | gene rule | PMID
Acyl-CoA dehydrogenase (butanoyl-CoA) | Butanoyl-CoA + FAD ⇌ Crotonoyl-CoA + FADH2 | cytosol | 1.3.99.3 | CBI99540_1 or CBI99746_1 or CBJ01232_1 or CBJ04042_1 | -
3-hydroxyacyl-CoA dehydratase (3-hydroxybutanoyl-CoA) | (S)-3-Hydroxybutanoyl-CoA ⇌ Crotonoyl-CoA + H2O | cytosol | 4.2.1.55 | CBJ01980_1 or CBJ03626_1 | -
Acyl-CoA dehydrogenase (hexanoyl-CoA) | FAD + Hexanoyl-CoA (n-C6:0CoA) ⇌ FADH2 + Trans-Hex-2-enoyl-CoA | cytosol | 1.3.99.3 | CBI99540_1 or CBI99746_1 or CBJ01232_1 or CBJ04042_1 | -
3-hydroxyacyl-CoA dehydratase (3-hydroxyhexanoyl-CoA) | (S)-3-Hydroxyhexanoyl-CoA ⇌ H2O + Trans-Hex-2-enoyl-CoA | cytosol | 4.2.1.74 | CBJ01980_1 or CBJ03626_1 | -
Acyl-CoA dehydrogenase (octanoyl-CoA) | FAD + Octanoyl-CoA (n-C8:0CoA) ⇌ FADH2 + Trans-Oct-2-enoyl-CoA | cytosol | 1.3.99.3 | CBI99540_1 or CBI99746_1 or CBJ01232_1 or CBJ04042_1 | -
3-hydroxyacyl-CoA dehydratase (3-hydroxyoctanoyl-CoA) | (S)-3-Hydroxyoctanoyl-CoA ⇌ H2O + Trans-Oct-2-enoyl-CoA | cytosol | 4.2.1.74 | CBJ01980_1 or CBJ03626_1 | -
Acyl-CoA dehydrogenase (dodecanoyl-CoA) | Dodecanoyl-CoA (n-C12:0CoA) + FAD → Trans-Dodec-2-enoyl-CoA + FADH2 | cytosol | 1.3.99.3 | CBI99540_1 or CBI99746_1 or CBJ01232_1 or CBJ04042_1 | -
3-hydroxyacyl-CoA dehydratase (3-hydroxydodecanoyl-CoA) | (S)-3-Hydroxydodecanoyl-CoA ⇌ Trans-Dodec-2-enoyl-CoA + H2O | cytosol | 4.2.1.74 | CBJ01980_1 or CBJ03626_1 | -
Acyl-CoA dehydrogenase (tetradecanoyl-CoA) | FAD + Tetradecanoyl-CoA (n-C14:0CoA) ⇌ FADH2 + Trans-Tetradec-2-enoyl-CoA | cytosol | 1.3.99.3 | CBI99540_1 or CBI99746_1 or CBJ01232_1 or CBJ04042_1 | -
3-cis-2-trans-enoyl-CoA isomerase | Tetradecenoyl-CoA (n-C14:1CoA) ⇌ Trans-Tetradec-2-enoyl-CoA | cytosol | 5.3.3.8 | CBJ01424_1 or CBJ03626_1 | -
3-hydroxyacyl-CoA dehydratase (3-hydroxytetradecanoyl-CoA) | (S)-3-Hydroxytetradecanoyl-CoA ⇌ H2O + Trans-Tetradec-2-enoyl-CoA | cytosol | 4.2.1.74 | CBJ01980_1 or CBJ03626_1 | -
Acyl-CoA dehydrogenase (octadecanoyl-CoA) | FAD + Stearoyl-CoA (n-C18:0CoA) ⇌ FADH2 + Trans-Octadec-2-enoyl-CoA | cytosol | - | CBI99540_1 or CBI99746_1 or CBJ01232_1 or CBJ04042_1 | -
3-cis-2-trans-enoyl-CoA isomerase | Octadecenoyl-CoA (n-C18:1CoA) ⇌ Trans-Octadec-2-enoyl-CoA | cytosol | 5.3.3.8 | CBJ01424_1 or CBJ03626_1 | -
3-hydroxyacyl-CoA dehydratase (3-hydroxyoctadecanoyl-CoA) | (S)-3-Hydroxyoctadecanoyl-CoA ⇌ H2O + Trans-Octadec-2-enoyl-CoA | cytosol | 4.2.1.134 | CBJ01980_1 or CBJ03626_1 | -
3-cis-2-trans-enoyl-CoA isomerase | Hexadecenoyl-CoA (n-C16:1CoA) ⇌ Trans-Hexadec-2-enoyl-CoA | cytosol | 5.3.3.8 | CBJ01424_1 or CBJ03626_1 | -
Acyl-CoA dehydrogenase (hexadecanoyl-CoA) | FAD + Palmitoyl-CoA (n-C16:0CoA) ⇌ FADH2 + Trans-Hexadec-2-enoyl-CoA | cytosol | 1.3.99.3 | CBI99540_1 or CBI99746_1 or CBJ01232_1 or CBJ04042_1 | -
3-hydroxyacyl-CoA dehydratase (3-hydroxyhexadecanoyl-CoA) | (S)-3-Hydroxyhexadecanoyl-CoA ⇌ H2O + Trans-Hexadec-2-enoyl-CoA | cytosol | 4.2.1.74 | CBJ01980_1 or CBJ03626_1 | -
Acetyl-CoA C-acetyltransferase | 2 Acetyl-CoA ⇌ Acetoacetyl-CoA + CoA | cytosol | 2.3.1.9 | CBJ01862_1 or CBJ01981_1 or CBJ03625_1 | -
3-hydroxyacyl-CoA dehydrogenase (acetoacetyl-CoA) | Acetoacetyl-CoA + H+ + NADH ⇌ (S)-3-Hydroxybutanoyl-CoA + NAD+ | cytosol | 1.1.1.35 | CBJ01980_1 or CBJ03626_1 | -
3-hydroxyacyl-CoA dehydrogenase (acetoacetyl-CoA) | (S)-3-Hydroxybutanoyl-CoA + NAD+ → Acetoacetyl-CoA + H+ + NADH | cytosol | 1.1.1.35 | CBJ01424_1 or CBJ01980_1 or CBJ03626_1 | -
3-ketoacyl-CoA thiolase | Acetoacetyl-CoA + CoA → 2 Acetyl-CoA | cytosol | 2.3.1.9 | CBJ01981_1 or CBJ03625_1 | -
Acetyl-CoA C-acyltransferase (butanoyl-CoA) (r) | Acetyl-CoA + Butanoyl-CoA ⇌ 3-Oxohexanoyl-CoA + CoA | cytosol | 2.3.1.9 | CBJ01981_1 or CBJ03625_1 | -
3-hydroxyacyl-CoA dehydrogenase (3-oxohexanoyl-CoA) | 3-Oxohexanoyl-CoA + H+ + NADH ⇌ (S)-3-Hydroxyhexanoyl-CoA + NAD+ | cytosol | 1.1.1.35 | CBJ01980_1 or CBJ03626_1 | -
3-hydroxyacyl-CoA dehydrogenase (3-oxohexanoyl-CoA) | (S)-3-Hydroxyhexanoyl-CoA + NAD+ → 3-Oxohexanoyl-CoA + H+ + NADH | cytosol | 1.1.1.35 | CBJ01424_1 or CBJ01980_1 or CBJ03626_1 | -
Acetyl-CoA C-acyltransferase (hexanoyl-CoA) (r) | Acetyl-CoA + Hexanoyl-CoA (n-C6:0CoA) ⇌ 3-Oxooctanoyl-CoA + CoA | cytosol | 2.3.1.9 | CBJ01981_1 or CBJ03625_1 | -
3-hydroxyacyl-CoA dehydrogenase (3-oxooctanoyl-CoA) | 3-Oxooctanoyl-CoA + H+ + NADH ⇌ (S)-3-Hydroxyoctanoyl-CoA + NAD+ | cytosol | 1.1.1.35 | CBJ01980_1 or CBJ03626_1 | -
3-hydroxyacyl-CoA dehydrogenase (3-oxooctanoyl-CoA) | (S)-3-Hydroxyoctanoyl-CoA + NAD+ → 3-Oxooctanoyl-CoA + H+ + NADH | cytosol | 1.1.1.35 | CBJ01424_1 or CBJ01980_1 or CBJ03626_1 | -
Acetyl-CoA C-acyltransferase (octanoyl-CoA) (r) | Acetyl-CoA + Octanoyl-CoA (n-C8:0CoA) ⇌ 3-Oxodecanoyl-CoA + CoA | cytosol | 2.3.1.9 | CBJ01981_1 or CBJ03625_1 | -
3-hydroxyacyl-CoA dehydrogenase (3-oxodecanoyl-CoA) | 3-Oxodecanoyl-CoA + H+ + NADH ⇌ (S)-3-Hydroxydecanoyl-CoA + NAD+ | cytosol | 1.1.1.35 | CBJ01980_1 or CBJ03626_1 | -
3-hydroxyacyl-CoA dehydratase (3-hydroxydecanoyl-CoA) | (S)-3-Hydroxydecanoyl-CoA ⇌ Trans-Dec-2-enoyl-CoA + H2O | cytosol | 4.2.1.74 | CBJ01980_1 or CBJ03626_1 | -
Acyl-CoA dehydrogenase (decanoyl-CoA) | Decanoyl-CoA (n-C10:0CoA) + FAD ⇌ Trans-Dec-2-enoyl-CoA + FADH2 | cytosol | 1.3.99.3 | CBI99540_1 or CBI99746_1 or CBJ01232_1 or CBJ04042_1 | -
3-hydroxyacyl-CoA dehydrogenase (3-oxodecanoyl-CoA) | (S)-3-Hydroxydecanoyl-CoA + NAD+ → 3-Oxodecanoyl-CoA + H+ + NADH | cytosol | 1.1.1.35 | CBJ01424_1 or CBJ01980_1 or CBJ03626_1 | -
Acetyl-CoA C-acyltransferase (dodecanoyl-CoA) (r) | Acetyl-CoA + Dodecanoyl-CoA (n-C12:0CoA) ⇌ 3-Oxotetradecanoyl-CoA + CoA | cytosol | 2.3.1.9 | CBJ01981_1 or CBJ03625_1 | -
3-hydroxyacyl-CoA dehydrogenase (3-oxotetradecanoyl-CoA) | 3-Oxotetradecanoyl-CoA + H+ + NADH ⇌ (S)-3-Hydroxytetradecanoyl-CoA + NAD+ | cytosol | 1.1.1.35 | CBJ01980_1 or CBJ03626_1 | -
3-hydroxyacyl-CoA dehydrogenase (3-oxotetradecanoyl-CoA) | (S)-3-Hydroxytetradecanoyl-CoA + NAD+ → 3-Oxotetradecanoyl-CoA + H+ + NADH | cytosol | 1.1.1.35 | CBJ01424_1 or CBJ01980_1 or CBJ03626_1 | -
Acetyl-CoA C-acyltransferase (tetradecanoyl-CoA) (r) | Acetyl-CoA + Tetradecanoyl-CoA (n-C14:0CoA) ⇌ 3-Oxohexadecanoyl-CoA + CoA | cytosol | 2.3.1.9 | CBJ01981_1 or CBJ03625_1 | -
3-hydroxyacyl-CoA dehydrogenase (3-oxohexadecanoyl-CoA) | 3-Oxohexadecanoyl-CoA + H+ + NADH ⇌ (S)-3-Hydroxyhexadecanoyl-CoA + NAD+ | cytosol | 1.1.1.35 | CBJ01980_1 or CBJ03626_1 | -
3-hydroxyacyl-CoA dehydrogenase (3-oxohexadecanoyl-CoA) | (S)-3-Hydroxyhexadecanoyl-CoA + NAD+ → 3-Oxohexadecanoyl-CoA + H+ + NADH | cytosol | 1.1.1.35 | CBJ01424_1 or CBJ01980_1 or CBJ03626_1 | -
Acetyl-CoA acyltransferase (hexadecanoyl-CoA), (r) | 3-Oxooctadecanoyl-CoA + CoA ⇌ Acetyl-CoA + Palmitoyl-CoA (n-C16:0CoA) | cytosol | - | CBJ01981_1 or CBJ03625_1 | -
Acetyl-CoA carboxylase | Acetyl-CoA + ATP + Bicarbonate → ADP + H+ + Malonyl-CoA + Phosphate | cytosol | 6.4.1.2 | CBI99681_1 and CBJ01957_1 and CBJ03015_1 and CBJ03016_1 | -
Malonyl-CoA-ACP transacylase | Acyl carrier protein + Malonyl-CoA ⇌ CoA + Malonyl-[acyl-carrier protein] | cytosol | 2.3.1.86 | CBJ00665_1 or (CBJ00665_1 and CBJ00667_1) | -
Fatty acid biosynthesis (n-C12:0) | Acetoacetyl-ACP + 14 H+ + 4 Malonyl-[acyl-carrier protein] + 10 NADPH → 4 Acyl carrier protein + 4 CO2 + Dodecanoyl-ACP (n-C12:0ACP) + 5 H2O + 10 NADP+ | cytosol | - | (CBI99676_1 and CBJ00666_1 and CBJ00668_1 and CBJ00895_1) or (CBI99676_1 and CBJ00666_1 and CBJ00895_1 and CBJ01964_1) or (CBJ00533_1 and CBJ00666_1 and CBJ00668_1 and CBJ00895_1) or (CBJ00533_1 and CBJ00666_1 and CBJ00895_1 and CBJ01964_1) | -
Acetyl-CoA ACP transacylase | Acyl carrier protein + Acetyl-CoA ⇌ Acetyl-ACP + CoA | cytosol | 2.3.1.86 | CBJ00664_1 or CBJ02682_1 or CBJ02685_1 or (CBJ00664_1 and CBJ00667_1) | -
Beta-ketoacyl-ACP synthase | Acetyl-ACP + H+ + Malonyl-[acyl-carrier protein] → Acyl carrier protein + Acetoacetyl-ACP + CO2 | cytosol | 2.3.1.86 | CBJ00668_1 or CBJ01964_1 or CBJ02682_1 or CBJ02685_1 | -
Fatty acid biosynthesis (n-C14:0) | Acetoacetyl-ACP + 17 H+ + 5 Malonyl-[acyl-carrier protein] + 12 NADPH → 5 Acyl carrier protein + 5 CO2 + 6 H2O + Myristoyl-ACP (n-C14:0ACP) + 12 NADP+ | cytosol | - | (CBI99676_1 and CBJ00666_1 and CBJ00668_1 and CBJ00895_1) or (CBI99676_1 and CBJ00666_1 and CBJ00895_1 and CBJ01964_1) or (CBJ00533_1 and CBJ00666_1 and CBJ00668_1 and CBJ00895_1) or (CBJ00533_1 and CBJ00666_1 and CBJ00895_1 and CBJ01964_1) | -
Phosphatidic acid synthase (Ecoli) | Glycerol 3-phosphate + 0.14 Cis-hexadec-9-enoyl-[acyl-carrier protein] (n-C16:1) + 0.04 Myristoyl-ACP (n-C14:0ACP) + Cis-octadec-11-enoyl-[acyl-carrier protein] (n-C18:1) + 0.72 Palmitoyl-ACP (n-C16:0ACP) + 0.1 Cis-tetradec-7-enoyl-[acyl-carrier protein] (n-C14:1) → 2 Acyl carrier protein + 0.02 Phosphatidate (E.coli) | cytosol | - | CBJ02789_1 and CBJ03802_1 | -
CDP-Diacylglycerol synthetase (Ecoli) | CTP + H+ + 0.02 Phosphatidate (E.coli) ⇌ Diphosphate + 0.02 CDPdiacylglycerol (E coli) | cytosol | - | CBI99671_1 | -
CDP-Diacylglycerol pyrophostatase (Ecoli) | H2O + 0.02 CDPdiacylglycerol (E coli) → CMP + 2 H+ + 0.02 Phosphatidate (E.coli) | cytosol | - | CBJ03692_1 | -
Phosphatidylglycerol synthase (Ecoli) | Glycerol 3-phosphate + 0.02 CDPdiacylglycerol (E coli) ⇌ CMP + H+ + 0.02 Phosphatidylglycerophosphate (Ecoli) | cytosol | - | CBJ01523_1 | -
Phosphatidylglycerol phosphate phosphatase (Ecoli) | H2O + 0.02 Phosphatidylglycerophosphate (Ecoli) → Phosphate + 0.02 Phosphatidylglycerol (Ecoli) | cytosol | 3.1.3.27 | CBI99976_1 or CBJ00885_1 | -
Phosphatidylserine syntase (Ecoli) | L-Serine + 0.02 CDPdiacylglycerol (E coli) ⇌ CMP + H+ + 0.02 Phosphatidylserine (Ecoli) | cytosol | - | CBJ02302_1 | -
Phosphatidylserine decarboxylase (Ecoli) | H+ + 0.02 Phosphatidylserine (Ecoli) → CO2 + 0.02 Phosphatidylethanolamine (ecoli) | cytosol | 4.1.1.65 | CBJ04018_1 | -
Fatty acid biosynthesis (n-C14:1) | Acetoacetyl-ACP + 16 H+ + 5 Malonyl-[acyl-carrier protein] + 11 NADPH → 5 Acyl carrier protein + 5 CO2 + 6 H2O + 11 NADP+ + Cis-tetradec-7-enoyl-[acyl-carrier protein] (n-C14:1) | cytosol | - | CBI99676_1 and CBJ00533_1 and CBJ00666_1 and CBJ00895_1 and CBJ01964_1 | -
Fatty acid biosynthesis (n-C16:0) | Acetoacetyl-ACP + 20 H+ + 6 Malonyl-[acyl-carrier protein] + 14 NADPH → 6 Acyl carrier protein + 6 CO2 + 7 H2O + 14 NADP+ + Palmitoyl-ACP (n-C16:0ACP) | cytosol | - | (CBI99676_1 and CBJ00666_1 and CBJ00668_1 and CBJ00895_1) or (CBI99676_1 and CBJ00666_1 and CBJ00895_1 and CBJ01964_1) or (CBJ00533_1 and CBJ00666_1 and CBJ00668_1 and CBJ00895_1) or (CBJ00533_1 and CBJ00666_1 and CBJ00895_1 and CBJ01964_1) | -
Fatty acid biosynthesis (n-C16:1) | Acetoacetyl-ACP + 19 H+ + 6 Malonyl-[acyl-carrier protein] + 13 NADPH → 6 Acyl carrier protein + 6 CO2 + 7 H2O + Cis-hexadec-9-enoyl-[acyl-carrier protein] (n-C16:1) + 13 NADP+ | cytosol | - | CBI99676_1 and CBJ00533_1 and CBJ00666_1 and CBJ00895_1 and CBJ01964_1 | -
Fatty acid biosynthesis (n-C18:1) | Acetoacetyl-ACP + 22 H+ + 7 Malonyl-[acyl-carrier protein] + 15 NADPH → 7 Acyl carrier protein + 7 CO2 + 8 H2O + 15 NADP+ + Cis-octadec-11-enoyl-[acyl-carrier protein] (n-C18:1) | cytosol | - | CBI99676_1 and CBJ00533_1 and CBJ00666_1 and CBJ00668_1 and CBJ00895_1 and CBJ01964_1 | -
3-hydroxy-myristoyl-ACP synthesis | Dodecanoyl-ACP (n-C12:0ACP) + 2 H+ + Malonyl-[acyl-carrier protein] + NADPH → (R)-3-Hydroxytetradecanoyl-[acyl-carrier protein] + Acyl carrier protein + CO2 + NADP+ | cytosol | - | (CBJ00666_1 and CBJ00668_1) or (CBJ00666_1 and CBJ01964_1) | -
Beta-ketoacyl-ACP synthase (2) | Acetyl-CoA + H+ + Malonyl-[acyl-carrier protein] → Acetoacetyl-ACP + CO2 + CoA | cytosol | 2.3.1.180 | CBJ00664_1 or CBJ02682_1 or CBJ02685_1 | -
Malonyl-ACP decarboxylase | H+ + Malonyl-[acyl-carrier protein] → Acetyl-ACP + CO2 | cytosol | 4.1.1.87 | CBJ01964_1 or CBJ02682_1 or CBJ02685_1 | -
Acetyl-CoA C-acyltransferase (decanoyl-CoA) (r) | 3-Oxododecanoyl-CoA + CoA → Acetyl-CoA + Decanoyl-CoA (n-C10:0CoA) | cytosol | 2.3.1.9 | CBJ01981_1 or CBJ03625_1 | -
3-hydroxyacyl-CoA dehydrogenase (3-oxododecanoyl-CoA) | 3-Oxododecanoyl-CoA + H+ + NADH ⇌ (S)-3-Hydroxydodecanoyl-CoA + NAD+ | cytosol | 1.1.1.35 | CBJ01980_1 or CBJ03626_1 | -
3-hydroxyacyl-CoA dehydrogenase (3-oxododecanoyl-CoA) | (S)-3-Hydroxydodecanoyl-CoA + NAD+ → 3-Oxododecanoyl-CoA + H+ + NADH | cytosol | 1.1.1.35 | CBJ01424_1 or CBJ01980_1 or CBJ03626_1 | -
3-hydroxyacyl-CoA dehydrogenase (3-oxooctadecanoyl-CoA), peroxisomal | 3-Oxooctadecanoyl-CoA + H+ + NADH ⇌ (S)-3-Hydroxyoctadecanoyl-CoA + NAD+ | cytosol | 1.1.1.35 | CBJ01980_1 or CBJ03626_1 | -
3-hydroxyacyl-CoA dehydrogenase (3-oxooctadecanoyl-CoA) | (S)-3-Hydroxyoctadecanoyl-CoA + NAD+ → 3-Oxooctadecanoyl-CoA + H+ + NADH | cytosol | 1.1.1.35 | CBJ01424_1 or CBJ01980_1 or CBJ03626_1 | -

Subsystem: Membrane Lipid Metabolism